Microbial metabolism in diverse environments - Methylocystis hydrogenophila (part 1 of 2)
KEGG pathway msc01120
Organism: Methylocystis hydrogenophila (Prokaryotes > Bacteria > Alphaproteobacteria > Methylocystis)
Genes are placed on KEGG's reference pathway by orthology. The organism may not use every step.
Class: Pathway map

[Formaldehyde assimilation, serine pathway (module M00346, complete in this genome)]
1. Glycine <=> L-Serine. 5,10-Methylenetetrahydrofolate + Glycine + H2O <=> Tetrahydrofolate + L-Serine (R00945, EC 2.1.2.1). Catalysed by glycine hydroxymethyltransferase: BN69_0473, BN69_3656.
2. L-Serine <=> Hydroxypyruvate. L-Serine + Glyoxylate <=> Hydroxypyruvate + Glycine (R00588, EC 2.6.1.45). Catalysed by alanine-glyoxylate transaminase / serine-glyoxylate transaminase / serine-pyruvate transaminase: BN69_1178.
3. Hydroxypyruvate <=> D-Glycerate. D-Glycerate + NAD+ <=> Hydroxypyruvate + NADH + H+ (R01388, EC 1.1.1.26, 1.1.1.29). Catalysed by glyoxylate reductase: BN69_2315; glycerate dehydrogenase: BN69_1177.
4. D-Glycerate <=> 2-Phospho-D-glycerate. D-Glycerate + ATP <=> 2-Phospho-D-glycerate + ADP (R08572, EC 2.7.1.165). Catalysed by glycerate 2-kinase: BN69_1168.
5. 2-Phospho-D-glycerate <=> Phosphoenolpyruvate. 2-Phospho-D-glycerate <=> Phosphoenolpyruvate + H2O (R00658, EC 4.2.1.11). Catalysed by enolase 1/2/3: eno (BN69_2963).
6. Phosphoenolpyruvate <=> Oxaloacetate. Orthophosphate + Oxaloacetate <=> H2O + Phosphoenolpyruvate + CO2 (R00345, EC 4.1.1.31). Catalysed by phosphoenolpyruvate carboxylase: ppc (BN69_1172), ppc (BN69_1789).
7. Oxaloacetate <=> (S)-Malate. (S)-Malate + NAD+ <=> Oxaloacetate + NADH + H+ (R00342, EC 1.1.1.37). Catalysed by malate dehydrogenase: mdh (BN69_1515).
8. (S)-Malate <=> L-Malyl-CoA. ATP + (S)-Malate + CoA <=> ADP + Orthophosphate + L-Malyl-CoA (R01256, EC 6.2.1.9). Catalysed by malate-CoA ligase subunit alpha: BN69_1173; malate-CoA ligase subunit beta: sucC1 (BN69_1174).
9. L-Malyl-CoA <=> Glyoxylate. L-Malyl-CoA <=> Acetyl-CoA + Glyoxylate (R00473, EC 4.1.3.24). Catalysed by malyl-CoA/(S)-citramalyl-CoA lyase: BN69_1171, BN69_2035.
10. Glyoxylate <=> Glycine. Reaction R00588 (BN69_1178), as in step 2 of module M00346.

[Pentose phosphate pathway, non-oxidative phase, fructose-6P => ribose-5P (module M00007, complete in this genome)]
1. D-Fructose 6-phosphate + D-Glyceraldehyde 3-phosphate <=> D-Erythrose 4-phosphate + D-Xylulose 5-phosphate (R01067, EC 2.2.1.1). Catalysed by transketolase: BN69_2087, BN69_2088, BN69_2554.
2. D-Erythrose 4-phosphate + D-Fructose 6-phosphate <=> Sedoheptulose 7-phosphate + D-Glyceraldehyde 3-phosphate. Sedoheptulose 7-phosphate + D-Glyceraldehyde 3-phosphate <=> D-Erythrose 4-phosphate + D-Fructose 6-phosphate (R08575, EC 2.2.1.2). Catalysed by transaldolase: BN69_2078.
3. Sedoheptulose 7-phosphate + D-Glyceraldehyde 3-phosphate <=> D-Ribose 5-phosphate + D-Xylulose 5-phosphate (R01641, EC 2.2.1.1). Catalysed by transketolase: BN69_2087, BN69_2088, BN69_2554.
4. D-Xylulose 5-phosphate <=> D-Ribulose 5-phosphate. D-Ribulose 5-phosphate <=> D-Xylulose 5-phosphate (R01529, EC 5.1.3.1). Catalysed by ribulose-phosphate 3-epimerase: BN69_2559.
5. D-Ribulose 5-phosphate <=> D-Ribose 5-phosphate. D-Ribose 5-phosphate <=> D-Ribulose 5-phosphate (R01056, EC 5.3.1.6). Catalysed by ribose 5-phosphate isomerase A: rpiA (BN69_1196).

[Assimilatory sulfate reduction, sulfate => H2S (module M00176, complete in this genome)]
1. Sulfate <=> Adenylyl sulfate. ATP + Sulfate <=> Diphosphate + Adenylyl sulfate (R00529, EC 2.7.7.4). Catalysed by bifunctional enzyme CysN/CysC: BN69_2503; sulfate adenylyltransferase subunit 1: BN69_0732; sulfate adenylyltransferase subunit 2: cysD2 (BN69_0733), cysD1 (BN69_2502).
2. Adenylyl sulfate <=> 3'-Phosphoadenylyl sulfate. ATP + Adenylyl sulfate <=> ADP + 3'-Phosphoadenylyl sulfate (R00509, EC 2.7.1.25). Catalysed by bifunctional enzyme CysN/CysC: BN69_2503.
3. 3'-Phosphoadenylyl sulfate <=> Sulfite. Thioredoxin + 3'-Phosphoadenylyl sulfate <=> Thioredoxin disulfide + Sulfite + Adenosine 3',5'-bisphosphate (R02021, EC 1.8.4.8). Catalysed by phosphoadenosine phosphosulfate reductase: BN69_0734.
4. Sulfite <=> Hydrogen sulfide. Hydrogen sulfide + 3 NADP+ + 3 H2O <=> Sulfite + 3 NADPH + 3 H+ (R00858, EC 1.8.1.2). Catalysed by sulfite reductase (NADPH) flavoprotein alpha-component: BN69_2471; sulfite reductase (NADPH) hemoprotein beta-component: BN69_0736.

[Assimilatory nitrate reduction, nitrate => ammonia (module M00531, complete in this genome)]
1. Nitrate <=> Nitrite. Nitrite + Acceptor + H2O <=> Nitrate + Reduced acceptor (R00798, EC 1.7.99.-). Catalysed by assimilatory nitrate reductase catalytic subunit: nasA (BN69_2472).
2. Nitrite <=> Ammonia. Ammonia + 2 H2O + 6 Oxidized ferredoxin <=> Nitrite + 6 Reduced ferredoxin + 6 H+ (R00790, EC 1.7.7.1). Catalysed by ferredoxin-nitrite reductase: BN69_2470. Alternatively: Ammonia + 3 NAD+ + 2 H2O <=> Nitrite + 3 NADH + 3 H+ (R00787, EC 1.7.1.4). Catalysed by nitrite reductase [NAD(P)H] large subunit: nasD (BN69_2469). Alternatively: Ammonia + 3 NADP+ + 2 H2O <=> Nitrite + 3 NADPH + 3 H+ (R00789, EC 1.7.1.4). Catalysed by nitrite reductase [NAD(P)H] large subunit: nasD.

[Phosphate acetyltransferase-acetate kinase pathway, acetyl-CoA => acetate (module M00579, complete in this genome)]
1. Acetyl-CoA <=> Acetyl phosphate. Acetyl-CoA + Orthophosphate <=> CoA + Acetyl phosphate (R00230, EC 2.3.1.8). Catalysed by phosphate acetyltransferase: BN69_2903.
2. Acetyl phosphate <=> Acetate. ATP + Acetate <=> ADP + Acetyl phosphate (R00315, EC 2.7.2.1). Catalysed by acetate kinase: ackA (BN69_0079).

[Methane oxidation, methanotroph, methane => formaldehyde (module M00174, complete in this genome)]
1. Methane <=> Methanol. Methane + Hydroquinone + Oxygen <=> Methanol + Quinone + H2O (R09518, EC 1.14.18.3). Catalysed by methane monooxygenase subunit A: pmoA2 (BN69_0203), pmoA (BN69_2827), pmoA (BN69_3534); methane/ammonia monooxygenase subunit B: pmoB2 (BN69_0204), pmoB (BN69_2828), pmoB (BN69_3535); methane/ammonia monooxygenase subunit C: pmoC2 (BN69_0202), BN69_0727, pmoC (BN69_0852), pmoC (BN69_2826), pmoC (BN69_3533).
2. Methanol <=> Formaldehyde. Methanol + 2 Ferricytochrome cL <=> Formaldehyde + 2 Ferrocytochrome cL + 2 H+ (R01146, EC 1.1.2.10, 1.1.2.7). Catalysed by methanol dehydrogenase (cytochrome c) subunit 1: mxaF (BN69_2570); methanol dehydrogenase (cytochrome c) subunit 2: BN69_2573; lanthanide-dependent methanol dehydrogenase: BN69_1363.

[CAM (Crassulacean acid metabolism), light (module M00169, complete in this genome)]
1. (S)-Malate <=> Pyruvate + CO2. (S)-Malate + NADP+ <=> Pyruvate + CO2 + NADPH + H+ (R00216, EC 1.1.1.40). Catalysed by malate dehydrogenase (oxaloacetate-decarboxylating)(NADP+): BN69_2225.
2. Pyruvate <=> Phosphoenolpyruvate. ATP + Pyruvate + Orthophosphate <=> AMP + Phosphoenolpyruvate + Diphosphate (R00206, EC 2.7.9.1). Catalysed by pyruvate, orthophosphate dikinase: ppdK (BN69_1147).

[Ethylmalonyl pathway (module M00373, partly present)]
1. Acetyl-CoA <=> Acetoacetyl-CoA. 2 Acetyl-CoA <=> CoA + Acetoacetyl-CoA (R00238, EC 2.3.1.9). Catalysed by acetyl-CoA C-acetyltransferase: BN69_1000, BN69_3068, BN69_3358.
2. Acetoacetyl-CoA <=> (R)-3-Hydroxybutanoyl-CoA. (R)-3-Hydroxybutanoyl-CoA + NADP+ <=> Acetoacetyl-CoA + NADPH + H+ (R01977, EC 1.1.1.36). Catalysed by acetoacetyl-CoA reductase: BN69_3067.
3. (R)-3-Hydroxybutanoyl-CoA <=> Crotonoyl-CoA. (R)-3-Hydroxybutanoyl-CoA <=> Crotonoyl-CoA + H2O (R03027, EC 4.2.1.55). Catalysed by 3-hydroxybutyryl-CoA dehydratase: BN69_2149.
4. Crotonoyl-CoA <=> (2S)-Ethylmalonyl-CoA. (2S)-Ethylmalonyl-CoA + NADP+ <=> Crotonoyl-CoA + CO2 + NADPH + H+ (R09291, EC 1.3.1.85). Catalysed by crotonyl-CoA carboxylase/reductase: BN69_1948.
5. (2S)-Ethylmalonyl-CoA <=> (2R)-Ethylmalonyl-CoA (R09979, EC 5.1.99.1). Catalysed by methylmalonyl-CoA/ethylmalonyl-CoA epimerase: BN69_1209.
6. (2R)-Ethylmalonyl-CoA <=> (2S)-Methylsuccinyl-CoA (R09292, EC 5.4.99.63). Catalysed by ethylmalonyl-CoA mutase: BN69_1950.
7. (2S)-Methylsuccinyl-CoA <=> 2-Methylfumaryl-CoA. (2S)-Methylsuccinyl-CoA + Electron-transferring flavoprotein <=> 2-Methylfumaryl-CoA + Reduced electron-transferring flavoprotein (R09293, EC 1.3.8.12). Catalysed by (2S)-methylsuccinyl-CoA dehydrogenase: BN69_1942.
8. 2-Methylfumaryl-CoA <=> L-erythro-3-Methylmalyl-CoA. L-erythro-3-Methylmalyl-CoA <=> 2-Methylfumaryl-CoA + H2O (R05076, EC 4.2.1.148). Catalysed by 2-methylfumaryl-CoA hydratase: BN69_0351.
9. L-erythro-3-Methylmalyl-CoA <=> Propanoyl-CoA + Glyoxylate. Propanoyl-CoA + Glyoxylate <=> L-erythro-3-Methylmalyl-CoA (R00934, EC 4.1.3.24). Catalysed by malyl-CoA/(S)-citramalyl-CoA lyase: BN69_1171, BN69_2035.
10. Glyoxylate <=> L-Malyl-CoA. Reaction R00473 (BN69_1171, BN69_2035), as in step 9 of module M00346.
11. L-Malyl-CoA <=> (S)-Malate. Reaction R10612. No gene is listed for this step.
12. From the product of step 9: Propanoyl-CoA <=> (S)-Methylmalonyl-CoA. ATP + Propanoyl-CoA + HCO3- <=> ADP + Orthophosphate + (S)-Methylmalonyl-CoA (R01859, EC 6.4.1.3). Catalysed by propionyl-CoA carboxylase alpha subunit: BN69_3198; propionyl-CoA carboxylase beta subunit: BN69_0774.
13. (S)-Methylmalonyl-CoA <=> (R)-Methylmalonyl-CoA. (R)-Methylmalonyl-CoA <=> (S)-Methylmalonyl-CoA (R02765, EC 5.1.99.1). Catalysed by methylmalonyl-CoA/ethylmalonyl-CoA epimerase: BN69_1209.
14. (R)-Methylmalonyl-CoA <=> Succinyl-CoA (R00833, EC 5.4.99.2). Catalysed by methylmalonyl-CoA mutase: BN69_0753, BN69_3344.

[Reductive pentose phosphate cycle (Calvin cycle) (module M00165, partly present)]
1. CO2 + D-Ribulose 1,5-bisphosphate <=> 3-Phospho-D-glycerate. Reaction R00024. No gene is listed for this step.
2. 3-Phospho-D-glycerate <=> 3-Phospho-D-glyceroyl phosphate. ATP + 3-Phospho-D-glycerate <=> ADP + 3-Phospho-D-glyceroyl phosphate (R01512, EC 2.7.2.3). Catalysed by phosphoglycerate kinase: pgk (BN69_2284).
3. 3-Phospho-D-glyceroyl phosphate <=> D-Glyceraldehyde 3-phosphate. D-Glyceraldehyde 3-phosphate + Orthophosphate + NAD+ <=> 3-Phospho-D-glyceroyl phosphate + NADH + H+ (R01061, EC 1.2.1.12). Catalysed by glyceraldehyde 3-phosphate dehydrogenase (phosphorylating): BN69_2283.
4. D-Glyceraldehyde 3-phosphate <=> Glycerone phosphate (R01015, EC 5.3.1.1). Catalysed by triosephosphate isomerase (TIM): tpiA (BN69_3512).
5. D-Glyceraldehyde 3-phosphate + Glycerone phosphate <=> D-Fructose 1,6-bisphosphate. D-Fructose 1,6-bisphosphate <=> Glycerone phosphate + D-Glyceraldehyde 3-phosphate (R01068, EC 4.1.2.13). Catalysed by fructose-bisphosphate aldolase, class II: BN69_2555.
6. D-Fructose 1,6-bisphosphate <=> D-Fructose 6-phosphate. D-Fructose 1,6-bisphosphate + H2O <=> D-Fructose 6-phosphate + Orthophosphate (R00762, EC 3.1.3.11). Catalysed by fructose-1,6-bisphosphatase II / sedoheptulose-1,7-bisphosphatase: BN69_0102.
7. D-Fructose 6-phosphate + D-Glyceraldehyde 3-phosphate <=> D-Erythrose 4-phosphate + D-Xylulose 5-phosphate. Reaction R01067 (BN69_2087, BN69_2088, BN69_2554), as in step 1 of module M00007.
8. D-Erythrose 4-phosphate + Glycerone phosphate <=> Sedoheptulose 1,7-bisphosphate. Sedoheptulose 1,7-bisphosphate <=> Glycerone phosphate + D-Erythrose 4-phosphate (R01829, EC 4.1.2.13). Catalysed by fructose-bisphosphate aldolase, class II: BN69_2555.
9. From the product of step 7: D-Erythrose 4-phosphate + D-Fructose 6-phosphate <=> Sedoheptulose 7-phosphate + D-Glyceraldehyde 3-phosphate. Reaction R08575 (BN69_2078), as in step 2 of module M00007.
10. From the product of step 8: Sedoheptulose 1,7-bisphosphate <=> Sedoheptulose 7-phosphate. Sedoheptulose 1,7-bisphosphate + H2O <=> Sedoheptulose 7-phosphate + Orthophosphate (R01845, EC 3.1.3.11, 3.1.3.37). Catalysed by fructose-1,6-bisphosphatase II / sedoheptulose-1,7-bisphosphatase: BN69_0102.
11. Sedoheptulose 7-phosphate + D-Glyceraldehyde 3-phosphate <=> D-Ribose 5-phosphate + D-Xylulose 5-phosphate. Reaction R01641 (BN69_2087, BN69_2088, BN69_2554), as in step 3 of module M00007.
12. D-Ribose 5-phosphate <=> D-Ribulose 5-phosphate. Reaction R01056 (rpiA), as in step 5 of module M00007.
13. From the product of step 11: D-Xylulose 5-phosphate <=> D-Ribulose 5-phosphate. Reaction R01529 (BN69_2559), as in step 4 of module M00007.
14. D-Ribulose 5-phosphate <=> D-Ribulose 1,5-bisphosphate. ATP + D-Ribulose 5-phosphate <=> ADP + D-Ribulose 1,5-bisphosphate (R01523, EC 2.7.1.19). Catalysed by phosphoribulokinase: BN69_2553.

[3-Hydroxypropionate bi-cycle (module M00376, partly present)]
1. Acetyl-CoA <=> Malonyl-CoA. ATP + Acetyl-CoA + HCO3- <=> ADP + Orthophosphate + Malonyl-CoA (R00742, EC 6.4.1.2). Catalysed by acetyl-CoA carboxylase, biotin carboxylase subunit: BN69_3274; acetyl-CoA carboxylase carboxyl transferase subunit alpha: accA (BN69_3112); acetyl-CoA carboxylase carboxyl transferase subunit beta: BN69_1041; acetyl-CoA carboxylase biotin carboxyl carrier protein: BN69_3275.
2. Malonyl-CoA <=> 3-Oxopropanoate. Reaction R00740. No gene is listed for this step.
3. 3-Oxopropanoate <=> 3-Hydroxypropanoate. Reaction R09289. No gene is listed for this step.
4. 3-Hydroxypropanoate <=> 3-Hydroxypropionyl-CoA. Reaction R09286. No gene is listed for this step.
5. 3-Hydroxypropionyl-CoA <=> Propenoyl-CoA. 3-Hydroxypropionyl-CoA <=> Propenoyl-CoA + H2O (R03045, EC 4.2.1.17). Catalysed by enoyl-CoA hydratase: BN69_3665; 3-hydroxyacyl-CoA dehydrogenase / enoyl-CoA hydratase / 3-hydroxybutyryl-CoA epimerase: BN69_3356.
6. Propenoyl-CoA <=> Propanoyl-CoA. Propanoyl-CoA + NADP+ <=> Propenoyl-CoA + NADPH + H+ (R00919, EC 1.3.1.-). Catalysed by acrylyl-CoA reductase (NADPH): BN69_2119.
7. Propanoyl-CoA <=> (S)-Methylmalonyl-CoA. Reaction R01859 (BN69_3198, BN69_0774), as in step 12 of module M00373.
8. (S)-Methylmalonyl-CoA <=> (R)-Methylmalonyl-CoA. Reaction R02765 (BN69_1209), as in step 13 of module M00373.
9. (R)-Methylmalonyl-CoA <=> Succinyl-CoA. Reaction R00833 (BN69_0753, BN69_3344), as in step 14 of module M00373.
10. Succinyl-CoA <=> Succinate. Reaction R00406. No gene is listed for this step.
11. Succinate <=> Fumarate. Quinone + Succinate <=> Hydroquinone + Fumarate (R02164, EC 1.3.5.1). Catalysed by succinate dehydrogenase flavoprotein subunit: BN69_3219; succinate dehydrogenase iron-sulfur subunit: BN69_3220; succinate dehydrogenase cytochrome b subunit: BN69_3217; succinate dehydrogenase membrane anchor subunit: BN69_3218.
12. Fumarate <=> (S)-Malate. (S)-Malate <=> Fumarate + H2O (R01082, EC 4.2.1.2). Catalysed by fumarate hydratase, class II: BN69_2209.
13. (S)-Malate <=> L-Malyl-CoA. Reaction R00406. No gene is listed for this step.
14. L-Malyl-CoA <=> Acetyl-CoA + Glyoxylate. Reaction R00473 (BN69_1171, BN69_2035), as in step 9 of module M00346.
15. From the product of step 6: Propanoyl-CoA <=> L-erythro-3-Methylmalyl-CoA. Reaction R00934 (BN69_1171, BN69_2035), as in step 9 of module M00373.
16. L-erythro-3-Methylmalyl-CoA <=> 2-Methylfumaryl-CoA. Reaction R05076 (BN69_0351), as in step 8 of module M00373.
17. 2-Methylfumaryl-CoA <=> 3-Methylfumaryl-CoA. Reaction R09283. No gene is listed for this step.
18. 3-Methylfumaryl-CoA <=> (3S)-Citramalyl-CoA. Reaction R09282. No gene is listed for this step.
19. (3S)-Citramalyl-CoA <=> Acetyl-CoA + Pyruvate (R00237, EC 4.1.3.25). Catalysed by malyl-CoA/(S)-citramalyl-CoA lyase: BN69_1171, BN69_2035.

[Methylaspartate cycle (module M00740, partly present)]
1. Oxaloacetate + Acetyl-CoA <=> Citrate. Citrate + CoA <=> Acetyl-CoA + H2O + Oxaloacetate (R00351, EC 2.3.3.1). Catalysed by citrate synthase: BN69_0037.
2. Citrate <=> cis-Aconitate. Citrate <=> cis-Aconitate + H2O (R01325, EC 4.2.1.3). Catalysed by aconitate hydratase: acnA (BN69_2108).
3. cis-Aconitate <=> Isocitrate. Isocitrate <=> cis-Aconitate + H2O (R01900, EC 4.2.1.3). Catalysed by aconitate hydratase: acnA.
4. Isocitrate <=> Oxalosuccinate. Isocitrate + NADP+ <=> Oxalosuccinate + NADPH + H+ (R01899, EC 1.1.1.42). Catalysed by isocitrate dehydrogenase: BN69_0895.
5. Oxalosuccinate <=> 2-Oxoglutarate. Oxalosuccinate <=> 2-Oxoglutarate + CO2 (R00268, EC 1.1.1.42). Catalysed by isocitrate dehydrogenase: BN69_0895.
6. 2-Oxoglutarate <=> L-Glutamate. L-Glutamate + NADP+ + H2O <=> 2-Oxoglutarate + Ammonia + NADPH + H+ (R00248, EC 1.4.1.13, 1.4.1.3). Catalysed by glutamate dehydrogenase (NAD(P)+): BN69_0999; glutamate synthase (NADPH) small chain: BN69_3584.
7. L-Glutamate <=> L-threo-3-Methylaspartate. Reaction R00262. No gene is listed for this step.
8. L-threo-3-Methylaspartate <=> Mesaconate. Reaction R03696. No gene is listed for this step.
9. Mesaconate <=> 2-Methylfumaryl-CoA. Reaction R10904. No gene is listed for this step.
10. 2-Methylfumaryl-CoA <=> L-erythro-3-Methylmalyl-CoA. Reaction R05076 (BN69_0351), as in step 8 of module M00373.
11. L-erythro-3-Methylmalyl-CoA <=> Glyoxylate. Reaction R00934 (BN69_1171, BN69_2035), as in step 9 of module M00373.
12. Glyoxylate + Acetyl-CoA <=> L-Malyl-CoA. Reaction R00473 (BN69_1171, BN69_2035), as in step 9 of module M00346.
13. L-Malyl-CoA <=> (S)-Malate. Reaction R10612. No gene is listed for this step.
14. (S)-Malate <=> Oxaloacetate. Reaction R00342 (mdh), as in step 7 of module M00346.

[Reductive citrate cycle (Arnon-Buchanan cycle) (module M00173, partly present)]
1. Acetyl-CoA <=> Pyruvate. Reaction R01196 or R10866. No gene is listed for this step.
2. Pyruvate <=> Phosphoenolpyruvate. ATP + Pyruvate + H2O <=> AMP + Phosphoenolpyruvate + Orthophosphate (R00199, EC 2.7.9.2). Catalysed by pyruvate, water dikinase: BN69_0981. Alternatively: Reaction R00206 (ppdK), as in step 2 of module M00169.
3. Phosphoenolpyruvate <=> Oxaloacetate. Reaction R00345 (ppc), as in step 6 of module M00346.
4. Oxaloacetate <=> (S)-Malate. Reaction R00342 (mdh), as in step 7 of module M00346.
5. (S)-Malate <=> Fumarate. Reaction R01082 (BN69_2209), as in step 12 of module M00376.
6. Fumarate <=> Succinate. Reaction R02164 (BN69_3219, BN69_3220, BN69_3217, BN69_3218), as in step 11 of module M00376.
7. Succinate <=> Succinyl-CoA. ATP + Succinate + CoA <=> ADP + Orthophosphate + Succinyl-CoA (R00405, EC 6.2.1.5). Catalysed by succinyl-CoA synthetase alpha subunit: BN69_1990; succinyl-CoA synthetase beta subunit: sucC2 (BN69_2777).
8. Succinyl-CoA <=> 2-Oxoglutarate. Reaction R01197. No gene is listed for this step.
9. 2-Oxoglutarate <=> Isocitrate. Isocitrate + NADP+ <=> 2-Oxoglutarate + CO2 + NADPH + H+ (R00267, EC 1.1.1.42). Catalysed by isocitrate dehydrogenase: BN69_0895.
10. Isocitrate <=> cis-Aconitate. Reaction R01900 (acnA), as in step 3 of module M00740.
11. cis-Aconitate <=> Citrate. Reaction R01325 (acnA), as in step 2 of module M00740.
12. Citrate <=> (3S)-Citryl-CoA. Reaction R01322. No gene is listed for this step.
13. (3S)-Citryl-CoA <=> Oxaloacetate + Acetyl-CoA. Reaction R00354. No gene is listed for this step.

[Pentose phosphate pathway (Pentose phosphate cycle) (module M00004, partly present)]
1. beta-D-Glucose 6-phosphate <=> D-Glucono-1,5-lactone 6-phosphate. Reaction R02736 or R10907. No gene is listed for this step.
2. D-Glucono-1,5-lactone 6-phosphate <=> 6-Phospho-D-gluconate. Reaction R02035. No gene is listed for this step.
3. 6-Phospho-D-gluconate <=> D-Ribulose 5-phosphate. Reaction R01528 or R10221. No gene is listed for this step.
4. D-Ribulose 5-phosphate <=> D-Xylulose 5-phosphate. Reaction R01529 (BN69_2559), as in step 4 of module M00007.
5. From the product of step 3: D-Ribulose 5-phosphate <=> D-Ribose 5-phosphate. Reaction R01056 (rpiA), as in step 5 of module M00007.
6. D-Ribose 5-phosphate + D-Xylulose 5-phosphate <=> Sedoheptulose 7-phosphate + D-Glyceraldehyde 3-phosphate. Reaction R01641 (BN69_2087, BN69_2088, BN69_2554), as in step 3 of module M00007.
7. Sedoheptulose 7-phosphate + D-Glyceraldehyde 3-phosphate <=> D-Erythrose 4-phosphate + D-Fructose 6-phosphate. Reaction R08575 (BN69_2078), as in step 2 of module M00007.
8. D-Erythrose 4-phosphate + D-Xylulose 5-phosphate <=> D-Fructose 6-phosphate + D-Glyceraldehyde 3-phosphate. Reaction R01067 (BN69_2087, BN69_2088, BN69_2554), as in step 1 of module M00007.
9. D-Fructose 6-phosphate <=> alpha-D-Glucose 6-phosphate. alpha-D-Glucose 6-phosphate <=> D-Fructose 6-phosphate (R13199, EC 5.3.1.9). Catalysed by glucose-6-phosphate isomerase: pgi (BN69_3623).
10. alpha-D-Glucose 6-phosphate <=> beta-D-Glucose 6-phosphate (R02739, EC 5.3.1.9). Catalysed by glucose-6-phosphate isomerase: pgi.

[Nitrification, ammonia => nitrite (module M00528, partly present)]
1. Ammonia <=> Hydroxylamine. Ammonia + Oxygen + Ubiquinol <=> Hydroxylamine + H2O + Ubiquinone (R00148, EC 1.14.99.39). Catalysed by methane/ammonia monooxygenase subunit B: pmoB2, pmoB; methane/ammonia monooxygenase subunit C: pmoC2, BN69_0727, pmoC.
2. Hydroxylamine <=> Nitrite. Hydroxylamine + H2O + 4 Ferricytochrome c <=> Nitrite + 4 Ferrocytochrome c + 5 H+ (R10164, EC 1.7.2.6). Catalysed by hydroxylamine dehydrogenase: BN69_3242.

[Dimethylsulfoniopropionate (DMSP) degradation, demethylation pathway, DMSP => methanethiol (module M00990, partly present)]
1. S,S-Dimethyl-beta-propiothetin <=> 3-(Methylthio)propanoate. Reaction R10333. No gene is listed for this step.
2. 3-(Methylthio)propanoate <=> 3-(Methylthio)propanoyl-CoA. ATP + 3-(Methylthio)propanoate + CoA <=> AMP + Diphosphate + 3-(Methylthio)propanoyl-CoA (R10820, EC 6.2.1.44). Catalysed by 3-(methylthio)propionyl---CoA ligase: BN69_3521.
3. 3-(Methylthio)propanoyl-CoA <=> 3-(Methylthio)acryloyl-CoA. 3-(Methylthio)propanoyl-CoA + Acceptor <=> 3-(Methylthio)acryloyl-CoA + Reduced acceptor (R11130, EC 1.3.99.41). Catalysed by 3-(methylsulfanyl)propanoyl-CoA dehydrogenase: BN69_0605, BN69_3359.
4. 3-(Methylthio)acryloyl-CoA <=> Methanethiol + Acetaldehyde. Reaction R10936. No gene is listed for this step.

[Further reactions]
- Crotonoyl-CoA <=> (S)-3-Hydroxybutanoyl-CoA. (S)-3-Hydroxybutanoyl-CoA <=> Crotonoyl-CoA + H2O (R03026, EC 4.2.1.17). Catalysed by enoyl-CoA hydratase: BN69_3665; 3-hydroxyacyl-CoA dehydrogenase / enoyl-CoA hydratase / 3-hydroxybutyryl-CoA epimerase: BN69_3356.
- (S)-3-Hydroxybutanoyl-CoA <=> Acetoacetyl-CoA. (S)-3-Hydroxybutanoyl-CoA + NAD+ <=> Acetoacetyl-CoA + NADH + H+ (R01975, EC 1.1.1.35). Catalysed by 3-hydroxyacyl-CoA dehydrogenase / enoyl-CoA hydratase / 3-hydroxybutyryl-CoA epimerase: BN69_3356.
- 5-Oxopentanoate <=> Glutarate. 5-Oxopentanoate + NAD+ + H2O <=> Glutarate + NADH + H+ (R02401, EC 1.2.1.20). Catalysed by succinate-semialdehyde dehydrogenase / glutarate-semialdehyde dehydrogenase: BN69_0917.
- D-Lysine <=> 6-Amino-2-oxohexanoate (R13034). Catalysed by D-lysine oxidase: BN69_0815.
- L-2-Aminoadipate 6-semialdehyde <=> L-2-Aminoadipate (R13037). Catalysed by L-aminoadipate-semialdehyde dehydrogenase: BN69_2740.
- 2-Oxoadipate <=> (R)-2-Hydroxyglutarate. 2-Oxoadipate + Oxygen <=> (R)-2-Hydroxyglutarate + CO2 (R13011, EC 1.13.11.93). Catalysed by 2-oxoadipate dioxygenase/decarboxylase: BN69_2741.
- 5-Carboxy-2-pentenoyl-CoA <=> (3S)-3-Hydroxyadipyl-CoA. 5-Carboxy-2-pentenoyl-CoA + H2O <=> (3S)-3-Hydroxyadipyl-CoA (R06942, EC 4.2.1.17). Catalysed by enoyl-CoA hydratase: BN69_3665; 3-hydroxyacyl-CoA dehydrogenase / enoyl-CoA hydratase / 3-hydroxybutyryl-CoA epimerase: BN69_3356.
- (3S)-3-Hydroxyadipyl-CoA <=> 3-Oxoadipyl-CoA. (3S)-3-Hydroxyadipyl-CoA + NAD+ <=> 3-Oxoadipyl-CoA + NADH + H+ (R06941, EC 1.1.1.157, 1.1.1.35). Catalysed by 3-hydroxybutyryl-CoA dehydrogenase: BN69_2096; 3-hydroxyacyl-CoA dehydrogenase / enoyl-CoA hydratase / 3-hydroxybutyryl-CoA epimerase: BN69_3356.
- CO2 <=> Formylmethanofuran. Formylmethanofuran + 2 Oxidized ferredoxin + H2O <=> Methanofuran + 2 Reduced ferredoxin + CO2 + 2 H+ (R03015, EC 1.2.7.12). Catalysed by formylmethanofuran dehydrogenase subunit A: BN69_0585; formylmethanofuran dehydrogenase subunit B: BN69_0586; formylmethanofuran dehydrogenase subunit C: BN69_0583.
- Formylmethanofuran <=> 5-Formyl-5,6,7,8-tetrahydromethanopterin. Formylmethanofuran + 5,6,7,8-Tetrahydromethanopterin <=> Methanofuran + 5-Formyl-5,6,7,8-tetrahydromethanopterin (R03390, EC 2.3.1.101). Catalysed by formylmethanofuran--tetrahydromethanopterin N-formyltransferase: BN69_0584.
- 5-Formyl-5,6,7,8-tetrahydromethanopterin <=> 5,10-Methenyltetrahydromethanopterin. 5,10-Methenyltetrahydromethanopterin + H2O <=> 5-Formyl-5,6,7,8-tetrahydromethanopterin + H+ (R03464, EC 3.5.4.27). Catalysed by methenyltetrahydromethanopterin cyclohydrolase: BN69_1353.
- Acetate <=> Acetyl-CoA. ATP + Acetate + CoA <=> AMP + Diphosphate + Acetyl-CoA (R00235, EC 6.2.1.1). Catalysed by acetyl-CoA synthetase: acsA (BN69_2196).
- Formate + Tetrahydrofolate <=> 10-Formyltetrahydrofolate. Tetrahydrofolate + Formate + ATP <=> ADP + Orthophosphate + 10-Formyltetrahydrofolate (R00943, EC 6.3.4.3). Catalysed by formate--tetrahydrofolate ligase: fhs (BN69_1179).
- 5,10-Methenyltetrahydrofolate <=> 5,10-Methylenetetrahydrofolate. 5,10-Methylenetetrahydrofolate + NADP+ <=> 5,10-Methenyltetrahydrofolate + NADPH (R01220, EC 1.5.1.5). Catalysed by methylenetetrahydrofolate/methylenetetrahydromethanopterin dehydrogenase (NADP+): BN69_1176.
- 5,10-Methylenetetrahydrofolate <=> 5-Methyltetrahydrofolate. 5-Methyltetrahydrofolate + NAD+ <=> 5,10-Methylenetetrahydrofolate + NADH + H+ (R07168, EC 1.5.1.54). Catalysed by methylenetetrahydrofolate reductase (NADH): BN69_2261.
- (2R)-3-Sulfolactate <=> 3-Sulfopyruvate. (2R)-3-Sulfolactate + NAD+ <=> 3-Sulfopyruvate + NADH + H+ (R07136, EC 1.1.1.37). Catalysed by malate dehydrogenase: mdh.
- L-Aspartate <=> 4-Phospho-L-aspartate. ATP + L-Aspartate <=> ADP + 4-Phospho-L-aspartate (R00480, EC 2.7.2.4). Catalysed by aspartate kinase: BN69_0380.
- 4-Phospho-L-aspartate <=> L-Aspartate 4-semialdehyde. L-Aspartate 4-semialdehyde + Orthophosphate + NADP+ <=> 4-Phospho-L-aspartate + NADPH + H+ (R02291, EC 1.2.1.11). Catalysed by aspartate-semialdehyde dehydrogenase: BN69_3222.
- 3-Oxopropanoate <=> Acetyl-CoA. 3-Oxopropanoate + CoA + NAD+ <=> Acetyl-CoA + CO2 + NADH + H+ (R00705, EC 1.2.1.18, 1.2.1.27). Catalysed by malonate-semialdehyde dehydrogenase (acetylating) / methylmalonate-semialdehyde dehydrogenase: BN69_0990.
- 3-Oxopropanoate <=> Acetyl-CoA. 3-Oxopropanoate + CoA + NADP+ <=> Acetyl-CoA + CO2 + NADPH + H+ (R00706, EC 1.2.1.18). Catalysed by malonate-semialdehyde dehydrogenase (acetylating) / methylmalonate-semialdehyde dehydrogenase: BN69_0990.
- D-Fructose 6-phosphate <=> D-Fructose 1,6-bisphosphate. ATP + D-Fructose 6-phosphate <=> ADP + D-Fructose 1,6-bisphosphate (R00756, EC 2.7.1.11). Catalysed by ATP-dependent phosphofructokinase / diphosphate-dependent phosphofructokinase: BN69_0769.
- Oxaloacetate <=> Phosphoenolpyruvate. ATP + Oxaloacetate <=> ADP + Phosphoenolpyruvate + CO2 (R00341, EC 4.1.1.49). Catalysed by phosphoenolpyruvate carboxykinase (ATP): BN69_1008.
- Toluene <=> Benzyl alcohol. Benzyl alcohol + 2 Oxidized ferredoxin + H2O <=> Toluene + Oxygen + 2 Reduced ferredoxin + 2 H+ (R02550, EC 1.14.15.26, 1.14.13.-). Catalysed by toluene monooxygenase system ferredoxin subunit: BN69_2679.
